Pentose phosphate pathway in Streptococcus agalactiae STIR CD 27
Subsystem of AGORA2 Streptococcus agalactiae STIR CD 27, a genome-scale metabolic model of Streptococcus agalactiae STIR CD 27, version 2.01. It holds 15 reactions and 26 genes.

1. Deoxyribokinase (DRBK), EC 2.7.1.15
   ATP + 2-deoxy-D-ribose -> 2-deoxy-D-ribose 5-phosphate(2-) + ADP + H+  (cytosol)
   Genes: WP_000065857.1 or SAG0131_RS116765
   Rhea 30874; KEGG R02750; MetaNetX MNXR97781

2. 2-Deoxy-D-ribose-5-phosphate acetaldehyde-lyase (DRPAr), EC 4.1.2.4
   2-deoxy-D-ribose 5-phosphate(2-) <-> Acetaldehyde + Glyceraldehyde 3-phosphate  (cytosol)
   Genes: SAG0131_RS120210
   MetaNetX MNXR50871

3. 2-dehydro-3-deoxy-D-gluconate-6-phosphate (EDA_R), EC 4.1.2.14
   2-Dehydro-3-deoxy-D-gluconate 6-phosphate <-> Glyceraldehyde 3-phosphate + Pyruvate  (cytosol)
   Genes: 1154855.3.622_1.peg
   MetaNetX MNXR55318

4. Transaldolase (TALA), EC 2.2.1.2
   Glyceraldehyde 3-phosphate + Sedoheptulose 7-phosphate <-> D-Erythrose 4-phosphate + D-Fructose 6-phosphate  (cytosol)
   Genes: 1154855.3.1789_41.peg or 1154855.3.1864_41.peg
   KEGG R01827; MetaNetX MNXR104715

5. Sedoheptulose 1,7-bisphosphate D-glyceraldehyde-3-phosphate-lyase (FBA3), EC 4.1.2.13
   Sedoheptulose 1,7-bisphosphate <-> Dihydroxyacetone phosphate + D-Erythrose 4-phosphate  (cytosol)
   Genes: SAG0131_RS116725
   MetaNetX MNXR2186

6. Transketolase (TKT2), EC 2.2.1.1
   D-Erythrose 4-phosphate + D-xylulose 5-phosphate(2-) <-> D-Fructose 6-phosphate + Glyceraldehyde 3-phosphate  (cytosol)
   Genes: 1154855.3.1701_44.peg or 1154855.3.1702_43.peg or 1154855.3.1865_42.peg or 1154855.3.522_42.peg
   KEGG R01830; MetaNetX MNXR104869

7. Transketolase (TKT1), EC 2.2.1.1
   alpha-D-Ribose 5-phosphate + D-xylulose 5-phosphate(2-) <-> Glyceraldehyde 3-phosphate + Sedoheptulose 7-phosphate  (cytosol)
   Genes: 1154855.3.1701_44.peg or 1154855.3.1702_43.peg or 1154855.3.1865_42.peg or 1154855.3.522_42.peg
   MetaNetX MNXR104868

8. ATPSedoheptulose 7-phosphate 1-phosphotransferase (PFK_3), EC 2.7.1.11
   ATP + Sedoheptulose 7-phosphate -> ADP + H+ + Sedoheptulose 1,7-bisphosphate  (cytosol)
   Genes: SAG0131_RS114260 or SAG0131_RS112070
   MetaNetX MNXR4174

9. ATP:Sedoheptulose 1-Phosphotransferase (HMR_9800), EC 2.7.1.3
   Sedoheptulose + ATP <-> Sedoheptulose 1-phosphate + ADP + H+  (cytosol)
   Genes: SAG0131_RS114215
   KEGG R03819

10. Ribokinase (RBK), EC 2.7.1.15
   ATP + D-ribose -> ADP + H+ + alpha-D-Ribose 5-phosphate  (cytosol)
   Genes: SAG0131_RS116765 or WP_000065857.1
   MetaNetX MNXR103431

11. Phosphoribosylpyrophosphate Synthetase (PRPPS), EC 2.7.6.1
   ATP + alpha-D-Ribose 5-phosphate <-> AMP + H+ + 5-Phospho-alpha-D-ribose 1-diphosphate  (cytosol)
   Genes: SAG0131_RS110915 or SAG0131_RS114125
   MetaNetX MNXR103215

12. D-Ribulokinase (RBK_D), EC 2.7.1.47
   ATP + D-ribulose -> ADP + H+ + D-ribulose 5-phosphate(2-)  (cytosol)
   Genes: SAG0131_RS116050 or WP_000280417.1

13. Ribulose 5-Phosphate 3-Epimerase (RPE), EC 5.1.3.1
   D-ribulose 5-phosphate(2-) <-> D-xylulose 5-phosphate(2-)  (cytosol)
   Genes: (SAG0131_RS111625 or WP_000106178.1 or SAG0131_RS111825) or (WP_000139154.1 or SAG0131_RS112805)
   KEGG R01529; MetaNetX MNXR104083

14. D-Xylulose 5-phosphate D-glyceraldehyde-3-phosphate-lyase (XU5PG3PL), EC 4.1.2.22
   phosphate + D-xylulose 5-phosphate(2-) -> Acetyl phosphate + Glyceraldehyde 3-phosphate + H2O  (cytosol)
   Genes: SAG0131_RS111935 or WP_001288416.1
   MetaNetX MNXR79509

15. Xylulokinase (XYLK), EC 2.7.1.17
   ATP + D-xylulose -> ADP + H+ + D-xylulose 5-phosphate(2-)  (cytosol)
   Genes: SAG0131_RS111955
   KEGG R01639; MetaNetX MNXR105255